AGORA2 Escherichia coli ATCC 8739: Vitamin B12 metabolism
Organism: Escherichia coli ATCC 8739
21 reactions and 15 genes.

- adenosyl-cobyric acid + 1-Aminopropan-2-ol <-> Adenosyl cobinamide + Water in the cytosol. adenosylcobinamide amidohydrolase (EC 3.5.1.90), encoded by WP_001307158.1.
- Adenosyl cobinamide + ATP -> Adenosyl cobinamide phosphate + ADP + proton in the cytosol. Adenosyl cobinamide kinase (EC 2.7.1.156), encoded by ECOLC_RS08735 or (ECOLC_RS19295 or WP_000951777.1).
- Adenosyl cobinamide phosphate + GTP + proton -> Adenosine-GDP-cobinamide + Diphosphate in the cytosol. Adenosyl cobinamide phosphate guanyltransferase (EC 2.7.1.156), encoded by 481805.6.1746_35.peg.
- Adenosine-GDP-cobinamide + N1-(alpha-D-ribosyl)-5,6-dimethylbenzimidazole -> Adenosylcobalamin + GMP + proton in the cytosol. Adenosylcobalamin 5-phosphate synthase (EC 3.1.3.73), encoded by 481805.6.1747_37.peg.
- ATP + Cob(I)alamin + proton <-> Adenosylcobalamin + triphosphate(5-) in the cytosol. cob(I)alamin adenosyltransferase (EC 2.5.1.17), no gene assigned.
- ATP + Cobinamide + proton <-> Adenosyl cobinamide + triphosphate(5-) in the cytosol. Cobinamide adenyltransferase (EC 2.5.1.17), encoded by ECOLC_RS12640.
- Adenosyl cobinamide + GTP -> Adenosyl cobinamide phosphate + GDP + proton in the cytosol. Adenosyl cobinamide kinase (GTP) (EC 2.7.1.156), encoded by ECOLC_RS08735 or (WP_000951777.1 or ECOLC_RS19295).
- adenosyl-cobyric acid + 1-Aminopropan-2-ol + ATP -> Adenosyl cobinamide + ADP + proton + hydrogenphosphate in the cytosol. adenosylcobinamide-phosphate synthase (EC 6.3.1.10), encoded by 481805.6.2667.peg.
- adenosyl-cobyric acid + D-1-Aminopropan-2-ol O-phosphate + ATP -> Adenosyl cobinamide phosphate + ADP + proton + hydrogenphosphate in the cytosol. adenosylcobinamide-phosphate synthase (EC 6.3.1.10), encoded by 481805.6.2667.peg.
- S-Adenosyl-L-methionine + cobalt-precorrin 4 -> S-Adenosyl-L-homocysteine + cobalt-precorrin 5 + proton in the cytosol. precorrin-4 C11-methyltransferase (EC 2.1.1.133), no gene assigned.
- S-Adenosyl-L-methionine + Precorrin 1 <-> S-Adenosyl-L-homocysteine + dihydrosirohydrochlorin in the cytosol. S adenosyl L methionine precorrin 1 C methyltransferase, encoded by ECOLC_RS01825.
- S-Adenosyl-L-methionine + Uroporphyrinogen III <-> S-Adenosyl-L-homocysteine + proton + Precorrin 1 in the cytosol. S adenosyl L methionine uroporphyrinogen III C methyltransferase, encoded by ECOLC_RS01825.
- dihydrosirohydrochlorin + Nicotinamide adenine dinucleotide -> proton + Nicotinamide adenine dinucleotide - reduced + sirohydrochlorin in the cytosol. sirohydrochlorin dehydrogenase (NAD) (EC 1.3.1.76, 2.1.1.107), encoded by 481805.6.373_1.peg or 481805.6.373_1.peg.
- Fe2+ + sirohydrochlorin -> 3 proton + Siroheme in the cytosol. sirohydrochlorin ferrochelatase (EC 2.1.1.107, 1.3.1.76, 4.99.1.4), encoded by ECOLC_RS01825.
- S-Adenosyl-L-methionine + cobalt-precorrin 5 + Water -> Acetaldehyde + S-Adenosyl-L-homocysteine + cobalt-precorrin 6 + proton in the cytosol. precorrin-5 C1-methyltransferase (EC 2.1.1.-), no gene assigned.
- 2 S-Adenosyl-L-methionine + Coproporphyrinogen III -> 2 Carbon dioxide + 2 5-Deoxyadenosine + 2 L-methionine + Protoporphyrinogen IX in the cytosol. Oxygen Independent coproporphyrinogen-III oxidase (EC 1.3.99.22), encoded by ECOLC_RS22360.
- 3 Fumarate + Protoporphyrinogen IX -> Protoporphyrin + 3 Succinate in the cytosol. protoporphyrinogen oxidase (anaerobic) (EC 1.3.3.4), encoded by ECOLC_RS22445.
- 2 Cob(II)yrinate a,c diamide + Nicotinamide adenine dinucleotide - reduced -> 2 Cob(I)yrinate a,c diamide + proton + Nicotinamide adenine dinucleotide in the cytosol. cob(II)yrinic acid a,c-diamide reductase (EC 1.16.8.1), no gene assigned.
- ATP + Cob(I)yrinate a,c diamide + proton -> Adenosyl cobyrinate diamide + triphosphate(5-) in the cytosol. cob(I)yrinic acid a,c-diamide adenosyltransferase (EC 2.5.1.17), encoded by 481805.6.1303_31.peg or 481805.6.2518_29.peg.
- ATP + L-threonine -> ADP + proton + L-Threonine O-3-phosphate in the cytosol. L threonine kinase (EC 2.7.1.177), no gene assigned.
- N1-(5-Phospho-alpha-D-ribosyl)-5,6-dimethylbenzimidazole + Water -> hydrogenphosphate + N1-(alpha-D-ribosyl)-5,6-dimethylbenzimidazole in the cytosol. alpha-ribazole 5-phosphate phosphatase (EC 3.1.3.-), encoded by ECOLC_RS16190.